Reactions with no subsystem in Lactobacillus hamsteri DSM 5661 = JCM 6256 (part 2 of 2)
Subsystem of Lactobacillus hamsteri DSM 5661 = JCM 6256 (Tjmoutinho/Lactobacillus), a genome-scale metabolic model of Lactobacillus hamsteri DSM 5661 = JCM 6256. It holds 246 reactions and 178 genes.

- H2O + H+ + Biuret <-> CO2 + NH3 + Urea in the cytosol. Biuret amidohydrolase (EC 3.5.1.84), encoded by 1423754_._3_._peg_._317 or 1423754_._3_._peg_._692.
- ATP + NH3 + Undecaprenyl-diphospho-N-acetylmuramoyl-(N-acetylglucosamine)-L-alanyl-D-glutamyl-L-lysyl-D-alanyl-D-alanine -> ADP + Phosphate + H+ + Undecaprenyl-diphospho-N-acetylmuramoyl-(N-acetylglucosamine)-L-alanyl-D-glutaminyl-L-lysyl-D-alanyl-D-alanine in the cytosol. Undecaprenyl-diphospho-N-acetylmuramoyl-(N-acetylglucosamine)- (EC 6.3.1.2), encoded by 1423754_._3_._peg_._704.
- H+ + dATP + GMP <-> GDP + dADP in the cytosol. guanylate kinase (GMP:dATP), encoded by 1423754_._3_._peg_._1115.
- NAD + 5beta-Cholestane-3alpha,7alpha,26-triol <-> NADH + H+ + 3alpha,7alpha-Dihydroxy-5beta-cholestan-26-al in the cytosol. rxn03282 (EC 1.1.1.1), encoded by 1423754_._3_._peg_._224 or 1423754_._3_._peg_._726.
- H2O + Brachiose -> 2 D-Glucose in the cytosol. Isomaltose 6-alpha-D-glucanohydrolase (EC 3.2.1.10), encoded by 1423754_._3_._peg_._1194.
- -> RNA transcription in the cytosol. RNA transcription, encoded by 1423754_._3_._peg_._1091 and 1423754_._3_._peg_._1662 and 1423754_._3_._peg_._1694 and 1423754_._3_._peg_._1695 and 1423754_._3_._peg_._278 and 1423754_._3_._peg_._279 and 1423754_._3_._peg_._536 and 1423754_._3_._peg_._633 and 1423754_._3_._peg_._970.
- CTP + 1,2-didodecanoyl-sn-glycerol 3-phosphate <-> PPi + H+ + CDP-1,2-didodecanoylglycerol in the cytosol. CDP-diacylglycerol synthetase (n-C12:0) (EC 2.7.7.41), encoded by 1423754_._3_._peg_._531.
- alpha-D-Hexose 1-phosphate <-> alpha-D-Hexose 6-phosphate in the cytosol. alpha-D-Hexose 1-phosphate 1,6-phosphomutase (EC 5.4.2.2), encoded by 1423754_._3_._peg_._1191.
- NAD + Formaldehyde + Mycothiol <-> NADH + H+ + S-Formylmycothiol in the cytosol. formaldehyde:NAD+ oxidoreductase (mycothiol-formylating) (EC 1.2.1.-, 1.2.1.66), encoded by 1423754_._3_._peg_._184.
- H2O + Ala-Leu -> L-Alanine + L-Leucine in the cytosol. aminopeptidase (EC 3.4.13.18), encoded by 1423754_._3_._peg_._1407 or 1423754_._3_._peg_._1125.
- 24 CDPglycerol + Diglucosyl-1,2 diisotetradecanoylglycerol <-> 24 CMP + 24 H+ + Isotetradecanoyllipoteichoic acid (n=24), linked, unsubstituted in the cytosol. isotetradecanoyl-lipoteichoic acid synthesis (n=24), linked, unsubstituted (EC 2.7.8.12), encoded by 1423754_._3_._peg_._771.
- 24 ATP + 24 D-Alanine + Isotetradecanoyllipoteichoic acid (n=24), linked, unsubstituted -> 24 PPi + 24 AMP + 48 H+ + Isotetradecanoyllipoteichoic acid (n=24), linked, D-alanine substituted in the cytosol. isotetradecanoyl-lipoteichoic acid synthesis (n=24), unlinked, D-alanine substituted, encoded by 1423754_._3_._peg_._1221.
- 24 UDP-glucose + Isotetradecanoyllipoteichoic acid (n=24), linked, unsubstituted <-> 24 UDP + Isotetradecanoyllipoteichoic acid (n=24), linked, glucose substituted in the cytosol. isotetradecanoyl-lipoteichoic acid synthesis (n=24), linked, glucose substituted (EC 2.4.1.52), encoded by 1423754_._3_._peg_._767.
- NAD + Secondary alcohol <-> NADH + H+ + Ketone in the cytosol. Secondary_alcohol:NAD+ oxidoreductase (EC 1.1.1.1), encoded by 1423754_._3_._peg_._224 or 1423754_._3_._peg_._726.
- -> Protein biosynthesis in the cytosol. Protein biosynthesis, encoded by (1423754_._3_._peg_._132 or 1423754_._3_._peg_._1675) and 1423754_._3_._peg_._1060 and 1423754_._3_._peg_._1076 and 1423754_._3_._peg_._1079 and 1423754_._3_._peg_._1104 and 1423754_._3_._peg_._1112 and 1423754_._3_._peg_._1126 and 1423754_._3_._peg_._1127 and 1423754_._3_._peg_._1265 and 1423754_._3_._peg_._1266 and 1423754_._3_._peg_._1504 and 1423754_._3_._peg_._1534 and 1423754_._3_._peg_._1542 and 1423754_._3_._peg_._1566 and 1423754_._3_._peg_._1568 and 1423754_._3_._peg_._1569 and 1423754_._3_._peg_._1583 and 1423754_._3_._peg_._1584 and 1423754_._3_._peg_._1624 and 1423754_._3_._peg_._1631 and 1423754_._3_._peg_._1641 and 1423754_._3_._peg_._1642 and 1423754_._3_._peg_._1655 and 1423754_._3_._peg_._1656 and 1423754_._3_._peg_._1661 and 1423754_._3_._peg_._1663 and 1423754_._3_._peg_._1664 and 1423754_._3_._peg_._1665 and 1423754_._3_._peg_._1669 and 1423754_._3_._peg_._1670 and 1423754_._3_._peg_._1671 and 1423754_._3_._peg_._1672 and 1423754_._3_._peg_._1673 and 1423754_._3_._peg_._1674 and 1423754_._3_._peg_._1676 and 1423754_._3_._peg_._1677 and 1423754_._3_._peg_._1678 and 1423754_._3_._peg_._1679 and 1423754_._3_._peg_._1680 and 1423754_._3_._peg_._1681 and 1423754_._3_._peg_._1682 and 1423754_._3_._peg_._1683 and 1423754_._3_._peg_._1684 and 1423754_._3_._peg_._1685 and 1423754_._3_._peg_._1686 and 1423754_._3_._peg_._1687 and 1423754_._3_._peg_._1688 and 1423754_._3_._peg_._1689 and 1423754_._3_._peg_._1691 and 1423754_._3_._peg_._1692 and 1423754_._3_._peg_._1699 and 1423754_._3_._peg_._1703 and 1423754_._3_._peg_._1715 and 1423754_._3_._peg_._1750 and 1423754_._3_._peg_._1754 and 1423754_._3_._peg_._305 and 1423754_._3_._peg_._307 and 1423754_._3_._peg_._335 and 1423754_._3_._peg_._358 and 1423754_._3_._peg_._363 and 1423754_._3_._peg_._525 and 1423754_._3_._peg_._621 and 1423754_._3_._peg_._623 and 1423754_._3_._peg_._625 and 1423754_._3_._peg_._632 and 1423754_._3_._peg_._669 and 1423754_._3_._peg_._697 and 1423754_._3_._peg_._779 and 1423754_._3_._peg_._780 and 1423754_._3_._peg_._781 and 1423754_._3_._peg_._83 and 1423754_._3_._peg_._972 and 1423754_._3_._peg_._973 and 1423754_._3_._peg_._979 and 1423754_._3_._peg_._995.
- CTP + 1,2-dihexadec-9-enoyl-sn-glycerol 3-phosphate <-> PPi + H+ + CDP-1,2-dihexadec-9-enoylglycerol in the cytosol. CDP-diacylglycerol synthetase (n-C16:1) (EC 2.7.7.41), encoded by 1423754_._3_._peg_._531.
- CTP + 1,2-dianteisopentadecanoyl-sn-glycerol 3-phosphate <-> PPi + H+ + CDP-1,2-dianteisopentadecanoylglycerol in the cytosol. anteisopentadecanoyl-phosphatidate cytidylyltransferase (EC 2.7.7.41), encoded by 1423754_._3_._peg_._531.
- 5 H2O + Dextrin -> 6 D-Glucose in the cytosol. Maltodextrin glucosidase (dextrin), encoded by 1423754_._3_._peg_._1194.
- UDP-glucosamine <-> UDP-galactosamine in the cytosol. UDPglucosamine 4-epimerase (EC 5.1.3.16), encoded by 1423754_._3_._peg_._1151.
- H2O + Arbutin-6P <-> D-glucose-6-phosphate + Quinol in the cytosol. Arbutin 6-phosphate glucohydrolase (EC 3.2.1.86), encoded by 1423754_._3_._peg_._281 or 1423754_._3_._peg_._285 or 1423754_._3_._peg_._292 or 1423754_._3_._peg_._754.
- H2O + O-Acylcarnitine <-> Carboxylic acid + H+ + Carnitine in the cytosol. O-Acylcarnitine acylhydrolase (EC 3.1.1.28), encoded by 1423754_._3_._peg_._1380.
- H2O + Amide <-> NH3 + Carboxylic acid in the cytosol. rxn07056 (EC 3.5.1.1, 3.5.1.12, 3.5.1.19), encoded by 1423754_._3_._peg_._1785.
- H2O + Salicin-6P -> D-glucose-6-phosphate + Saligenin in the cytosol. 6-phospho-beta-glucosidase, encoded by 1423754_._3_._peg_._281 or 1423754_._3_._peg_._285 or 1423754_._3_._peg_._292 or 1423754_._3_._peg_._754.
- Citrate <-> Acetate + Oxaloacetate in the cytosol. citrate oxaloacetate-lyase (forming acetate from the pro-S carboxymethyl group of citrate) (EC 4.1.3.6), encoded by 1423754_._3_._peg_._1009 or 1423754_._3_._peg_._1010 or 1423754_._3_._peg_._1008.
- H2O + 5-Hydroxyisourate -> CO2 + H+ + (R)-Allantoin in the cytosol. rxn04132, no gene assigned.
- L-Lactate + Menaquinone 8 -> Pyruvate + Menaquinol 8 in the cytosol. L-Lactate dehydrogenase (menaquinone) (EC 1.1.2.3), encoded by 1423754_._3_._peg_._1003 or 1423754_._3_._peg_._1254 or 1423754_._3_._peg_._1586 or 1423754_._3_._peg_._1709.
- 24 CDPglycerol + Diglucosyl-1,2 dianteisopentadecanoylglycerol <-> 24 CMP + 24 H+ + Anteisopentadecanoyllipoteichoic acid (n=24), linked, unsubstituted in the cytosol. anteisopentadecanoyl-lipoteichoic acid synthesis (n=24), linked, unsubstituted (EC 2.7.8.12), encoded by 1423754_._3_._peg_._771.
- 24 UDP-glucose + Anteisopentadecanoyllipoteichoic acid (n=24), linked, unsubstituted <-> 24 UDP + Anteisopentadecanoyllipoteichoic acid (n=24), linked, glucose substituted in the cytosol. anteisopentadecanoyl-lipoteichoic acid synthesis (n=24), linked, glucose substituted (EC 2.4.1.52), encoded by 1423754_._3_._peg_._767.
- 24 ATP + 24 D-Alanine + Anteisopentadecanoyllipoteichoic acid (n=24), linked, unsubstituted -> 24 PPi + 24 AMP + 47 H+ + Anteisopentadecanoyllipoteichoic acid (n=24), linked, D-alanine substituted in the cytosol. anteisopentadecanoyl-lipoteichoic acid synthesis (n=24), unlinked, D-alanine substituted, encoded by 1423754_._3_._peg_._1221.
- ATP + Protein histidine <-> ADP + H+ + Protein N-pros-phosphohistidine in the cytosol. ATP:protein-L-histidine N(pi)-phosphotransferase (EC 2.7.13.1), encoded by 1423754_._3_._peg_._112 or 1423754_._3_._peg_._1465.
- CTP + 1,2-dioctadec-11-enoyl-sn-glycerol 3-phosphate <-> PPi + H+ + CDP-1,2-dioctadec-11-enoylglycerol in the cytosol. CDP-diacylglycerol synthetase (n-C18:1) (EC 2.7.7.41), encoded by 1423754_._3_._peg_._531.
- CMP-N-acetylneuraminate + GM2 <-> CMP + H+ + GD2 in the cytosol. rxn06750 (EC 2.4.99.8), encoded by 1423754_._3_._peg_._1118.
- H+ + Malonate -> CO2 + Acetate in the cytosol. malonate carboxy-lyase (biotin-independent/biotin-dependent) (EC 4.1.1.88, 4.1.1.89), encoded by 1423754_._3_._peg_._1430 and 1423754_._3_._peg_._1430 and 1423754_._3_._peg_._1431 and 1423754_._3_._peg_._1432.
- CTP + 1,2-dihexadecanoyl-sn-glycerol 3-phosphate <-> PPi + H+ + CDP-1,2-dihexadecanoylglycerol in the cytosol. CDP-diacylglycerol synthetase (n-C16:0) (EC 2.7.7.41), encoded by 1423754_._3_._peg_._531.
- Protein serine <-> [Protein]-D-serine in the cytosol. [Protein]-L-serine epimerase (EC 5.1.1.16), encoded by 1423754_._3_._peg_._661.
- ADP + ribose-5-phosphate <-> Phosphate + ADPribose in the cytosol. ADP:D-ribose-5-phosphate adenylyltransferase (EC 2.7.7.35), encoded by 1423754_._3_._peg_._765.
- 24 CDPglycerol + Diglucosyl-1,2 diisopentadecanoylglycerol <-> 24 CMP + 24 H+ + Isopentadecanoyllipoteichoic acid (n=24), linked, unsubstituted in the cytosol. isopentadecanoyl-lipoteichoic acid synthesis (n=24), linked, unsubstituted (EC 2.7.8.12), encoded by 1423754_._3_._peg_._771.
- 24 UDP-glucose + Isopentadecanoyllipoteichoic acid (n=24), linked, unsubstituted <-> 24 UDP + Isopentadecanoyllipoteichoic acid (n=24), linked, glucose substituted in the cytosol. isopentadecanoyl-lipoteichoic acid synthesis (n=24), linked, glucose substituted (EC 2.4.1.52), encoded by 1423754_._3_._peg_._767.
- 24 ATP + 24 D-Alanine + Isopentadecanoyllipoteichoic acid (n=24), linked, unsubstituted -> 24 PPi + 24 AMP + 48 H+ + Isopentadecanoyllipoteichoic acid (n=24), linked, D-alanine substituted in the cytosol. isopentadecanoyl-lipoteichoic acid synthesis (n=24), unlinked, D-alanine substituted, encoded by 1423754_._3_._peg_._1221.
- CMP-N-acetylneuraminate + alpha-N-Acetylneuraminyl-2,3-beta-D-galactosyl-R <-> CMP + H+ + alpha-N-Acetylneuraminyl-2,8-alpha-N-acetylneuraminyl-2,3-beta-D- galactosyl-R in the cytosol. CMP-N-acetylneuraminate:alpha-N-acetylneuraminyl-2,3-beta-D-galactoside alpha-2,8-N-acetylneuraminyltransferase (EC 2.4.99.8), encoded by 1423754_._3_._peg_._1118.
- 3-Lysolecithin <-> 2-Lysolecithin in the cytosol. Lysolecithin 2,3-acylmutase (EC 5.4.1.1), encoded by 1423754_._3_._peg_._840.
- CTP + 1,2-diisopentadecanoyl-sn-glycerol 3-phosphate <-> PPi + H+ + CDP-1,2-diisopentadecanoylglycerol in the cytosol. isopentadecanoyl-phosphatidate cytidylyltransferase (EC 2.7.7.41), encoded by 1423754_._3_._peg_._531.
- NAD + Dihydrolipoamide <-> NADH + H+ + Lipoamide in the cytosol. Dihydrolipoamide:NAD+ oxidoreductase (EC 1.8.1.4), encoded by 1423754_._3_._peg_._734.
- H2O + cellobiose 6-phoshate -> D-Glucose + D-glucose-6-phosphate in the cytosol. 6-phospho-beta-D-glucosyl-(1->4)-D-glucose 6-phosphoglucohydrolase (EC 3.2.1.86), encoded by (1423754_._3_._peg_._281 or 1423754_._3_._peg_._285 or 1423754_._3_._peg_._292 or 1423754_._3_._peg_._754) or (1423754_._3_._peg_._281 or 1423754_._3_._peg_._285 or 1423754_._3_._peg_._292 or 1423754_._3_._peg_._754).
- 24 CDPglycerol + Diglucosyl-1,2 dimyristoylglycerol <-> 24 CMP + 24 H+ + Myristoyllipoteichoic acid (n=24), linked, unsubstituted in the cytosol. myristoyl-lipoteichoic acid synthesis (n=24), linked, unsubstituted (EC 2.7.8.12), encoded by 1423754_._3_._peg_._771.
- 24 ATP + 24 D-Alanine + Myristoyllipoteichoic acid (n=24), linked, unsubstituted -> 24 PPi + 24 AMP + 50 H+ + Myristoyllipoteichoic acid (n=24), linked, D-alanine substituted in the cytosol. myristoyl-lipoteichoic acid synthesis (n=24), unlinked, D-alanine substituted, encoded by 1423754_._3_._peg_._1221.
- 24 UDP-glucose + Myristoyllipoteichoic acid (n=24), linked, unsubstituted <-> 24 UDP + Myristoyllipoteichoic acid (n=24), linked, glucose substituted in the cytosol. myristoyl-lipoteichoic acid synthesis (n=24), linked, glucose substituted (EC 2.4.1.52), encoded by 1423754_._3_._peg_._767.
- ATP + NH3 + Undecaprenyl-diphospho-N-acetylmuramoyl--N-acetylglucosamine-L-ala-D-glu-meso-2-6-diaminopimeloyl-D-ala-D-ala -> ADP + Phosphate + H+ + Undecaprenyl-diphospho-N-acetylmuramoyl-(N-acetylglucosamine)-L-alanyl-D-glutaminyl-meso-2,6-diaminopimeloyl-D-alanyl-D-alanine in the cytosol. Undecaprenyl-diphospho-N-acetylmuramoyl-(N-acetylglucosamine)- (EC 6.3.1.2), encoded by 1423754_._3_._peg_._704.
- 45 CDPglycerol + N-Acetyl-beta-D-mannosaminyl-1,4-N-acetyl-D- glucosaminyldiphosphoundecaprenol <-> 45 CMP + 45 H+ + Prenol-45n teichoic acid in the cytosol. CDP-glycerol:poly(glycerophosphate) glycerophosphotransferase (EC 2.7.8.12), encoded by 1423754_._3_._peg_._771 and 1423754_._3_._peg_._771.
- 45 UDP-glucose + Prenol-45n teichoic acid <-> 45 UDP + Prenol-45n teichoic acid-glucose substituted in the cytosol. Poly(glycerol-phosphate) alpha-glucosyltransferase (EC 2.4.1.52), encoded by 1423754_._3_._peg_._767.
- 45 ATP + 45 D-Alanine + Prenol-45n teichoic acid -> 45 PPi + 45 AMP + 90 H+ + Prenol-45n teichoic acid-alanine substituted in the cytosol. D-alanine-poly(phosphoribitol) ligase (EC 6.1.1.13), encoded by 1423754_._3_._peg_._1221 and 1423754_._3_._peg_._1223 and 1423754_._3_._peg_._1224.
- AMP + Triphosphate <-> ADP + PPi in the cytosol. adenylate kinase (Inorganic triphosphate), encoded by 1423754_._3_._peg_._1667.
- H2O + 5-Hydroxyisourate -> CO2 + H+ + Allantoin in the cytosol. rxn04133, no gene assigned.
- 24 CDPglycerol + Diglucosyl-1,2 dipalmitoylglycerol <-> 24 CMP + 24 H+ + Palmitoyllipoteichoic acid (n=24), linked, unsubstituted in the cytosol. palmitoyl-lipoteichoic acid synthesis (n=24), linked, unsubstituted (EC 2.7.8.12), encoded by 1423754_._3_._peg_._771.
- 24 UDP-glucose + Palmitoyllipoteichoic acid (n=24), linked, unsubstituted <-> 24 UDP + Palmitoyllipoteichoic acid (n=24), linked, glucose substituted in the cytosol. palmitoyl-lipoteichoic acid synthesis (n=24), linked, glucose substituted (EC 2.4.1.52), encoded by 1423754_._3_._peg_._767.
- 24 ATP + 24 D-Alanine + Palmitoyllipoteichoic acid (n=24), linked, unsubstituted -> 24 PPi + 24 AMP + 48 H+ + Palmitoyllipoteichoic acid (n=24), linked, D-alanine substituted in the cytosol. palmitoyl-lipoteichoic acid synthesis (n=24), unlinked, D-alanine substituted, encoded by 1423754_._3_._peg_._1221.
- H2O2 + trdrd -> 2 H2O + trdox in the cytosol. hydrogen peroxide reductase (thioredoxin) (EC 1.11.1.-), encoded by Thioredoxin.
- CTP + 1,2-ditetradecanoyl-sn-glycerol 3-phosphate <-> PPi + H+ + CDP-1,2-ditetradecanoylglycerol in the cytosol. CDP-diacylglycerol synthetase (n-C14:0) (EC 2.7.7.41), encoded by 1423754_._3_._peg_._531.
- H2O + 30 UDP-glucose + 30 UDP-N-acetyl-D-galactosamine -> 30 UDP + 30 H+ + 30 UMP + tcam in the cytosol. TECA4S, no gene assigned.
- Isopentenyldiphosphate + all-trans-Hexaprenyl diphosphate -> PPi + H+ + all-trans-Heptaprenyl diphosphate in the cytosol. trans-hexaprenyltranstransferase (EC 2.5.1.-, 2.5.1.30), no gene assigned.
- Isopentenyldiphosphate + all-trans-Heptaprenyl diphosphate -> PPi + H+ + Farnesylfarnesylgeraniol in the cytosol. rxn12008 (EC 2.5.1.-), no gene assigned.
- H+ + ocdca + Glycerophosphoglycerol -> H2O + 1-Acyl-sn-glycero-3-phosphoglycerol octadecanoyl in the cytosol. Lysophospholipase L1 (2-acylglycerophosphoglycerol, n-C18:0) (periplasm) (EC 3.1.1.5), no gene assigned.
- H+ + ocdca + 1-Acyl-sn-glycero-3-phosphoglycerol octadecanoyl -> H2O + Phosphatidylglycerol dioctadecanoyl in the cytosol. Phospholipase A2 (phosphatidylglycerol, n-C18:0) (periplasm) (EC 3.1.1.4), no gene assigned.
- 2 Phosphatidylglycerol dioctadecanoyl -> Glycerol + Stearoylcardiolipin (B. subtilis) in the cytosol. stearoyl-cardiolipin synthase, no gene assigned.
- O2 + 2-Octaprenyl-6-methoxyphenol -> H2O + 2-Octaprenyl-6-methoxy-1,4-benzoquinone in the cytosol. 2-octaprenyl-6-methoxyphenol hydroxylase, no gene assigned.
- O2 + 2 2-Octaprenylphenol -> 2 2-Octaprenyl-6-hydroxyphenol in the cytosol. 2-octaprenylphenol hydroxylase, no gene assigned.
- H+ + Glycerophosphoethanolamine + ocdca -> H2O + 2-Acyl-sn-glycero-3-phosphoethanolamine (n-C18:0) in the cytosol. Lysophospholipase L2 (2-acylglycerophosphoethanolamine, n-C18:0) (EC 3.1.1.5), no gene assigned.
- H+ + ocdca + 2-Acyl-sn-glycero-3-phosphoethanolamine (n-C18:0) -> H2O + phosphatidylethanolamine dioctadecanoyl in the cytosol. Phospholipase A1 (phosphatidylethanolamine, n-C18:0) (periplasm) (EC 3.1.1.32), no gene assigned.
- H2O + Adenosine 3-5-bisphosphate -> Phosphate + AMP in the cytosol. Adenosine 3',5'-bisphosphate 3'-phosphohydrolase (EC 3.1.3.7), no gene assigned.
- S-Adenosyl-L-methionine + Phospholipid olefinic fatty acid <-> S-Adenosyl-homocysteine + H+ + Phospholipid methylene fatty acid in the cytosol. S-Adenosyl-L-methionine:unsaturated-phospholipid methyltransferase (methenylating) (EC 2.1.1.16), encoded by 1423754_._3_._peg_._1325.
- S-Adenosyl-homocysteine + H+ + Menaquinone 7 -> S-Adenosyl-L-methionine + 2dmmq7 in the cytosol. S-adenosylmethione:2-demthylmenaquinone methyltransferase (menaquinone 7), no gene assigned.
- NADH + CO2 + PPi + H+ + 2dmmq7 -> NAD + 1-4-Dihydroxy-2-naphthoate + all-trans-Heptaprenyl diphosphate in the cytosol. 1,4-dihydroxy-2-naphthoate octaprenyltransferase, no gene assigned.
- NADPH + H+ + 5-methyl-3-oxo-hexanoyl-ACP -> NADP + 5-methyl-3-hydroxy-hexanoyl-ACP in the cytosol. 5-methyl-3-oxo-hexanoyl-ACP:NADP+ oxidoreductase (EC 1.1.1.0), no gene assigned.
- 5-methyl-3-hydroxy-hexanoyl-ACP -> H2O + 5-methyl-trans-hex-2-enoyl-ACP in the cytosol. 5-methyl-3-hydroxy-hexanoyl-ACP hydro-lyase (EC 4.2.1.0), no gene assigned.
- NADPH + H+ + 5-methyl-trans-hex-2-enoyl-ACP -> NADP + 5-methyl-hexanoyl-ACP in the cytosol. 5-methyl-trans-hex-2-enoyl-ACP:NADP+ oxidoreductase (A-specific) (EC 1.3.1.0), no gene assigned.
- Malonyl-acyl-carrierprotein- + 5-methyl-hexanoyl-ACP -> CO2 + ACP + 7-methyl-3-oxo-octanoyl-ACP in the cytosol. 5-methyl-hexanoyl-ACP:malonyl-[acyl-carrier-protein] C-acyltransferase (decarboxylating) (EC 2.3.1.0), no gene assigned.
- Isovaleryl-CoA + ACP -> CoA + H+ + isovaleryl-ACP in the cytosol. 3-methylbutanoyl-CoA:[acyl-carrier-protein] transferase (EC 2.3.1.0), no gene assigned.
- Malonyl-acyl-carrierprotein- + isovaleryl-ACP -> CO2 + ACP + 5-methyl-3-oxo-hexanoyl-ACP in the cytosol. 3-methylbutanoyl-ACP:malonyl-[acyl-carrier-protein] C-acyltransferase (decarboxylating) (EC 2.3.1.0), no gene assigned.
- 2-Methylbutyryl-CoA + ACP -> CoA + H+ + 2-methylbutyryl-ACP in the cytosol. 2-methylbutanoyl-CoA:[acyl-carrier-protein] transferase (EC 2.3.1.0), no gene assigned.
- Malonyl-acyl-carrierprotein- + 2-methylbutyryl-ACP -> CO2 + ACP + 4-methyl-3-oxo-hexanoyl-ACP in the cytosol. 4-methyl-3-oxo-hexanoyl-ACP:malonyl-[acyl-carrier-protein] C-acyltransferase (decarboxylating) (EC 2.3.1.0), no gene assigned.
- 8 H2O + 16 NADP + 7 CO2 + 7 ACP + Octadecanoyl-ACP -> 16 NADPH + 15 H+ + Acetoacetyl-ACP + 7 Malonyl-acyl-carrierprotein- in the cytosol. Fatty acid biosynthesis (n-C18:0), no gene assigned.
- Malonyl-acyl-carrierprotein- + 8-methyl-decanoyl-ACP -> CO2 + ACP + 10-methyl-3-oxo-dodecanoyl-ACP in the cytosol. 8-methyl-decanoyl-ACP:malonyl-[acyl-carrier-protein] C-acyltransferase (decarboxylating) (EC 2.3.1.0), no gene assigned.
- NADPH + H+ + 10-methyl-3-oxo-dodecanoyl-ACP -> NADP + 10-methyl-3-hydroxy-dodecanoyl-ACP in the cytosol. 10-methyl-3-oxo-dodecanoyl-ACP:NADP+ oxidoreductase (EC 1.1.1.0), no gene assigned.
- 10-methyl-3-hydroxy-dodecanoyl-ACP -> H2O + 10-methyl-trans-dodec-2-enoyl-ACP in the cytosol. 10-methyl-3-hydroxy-dodecanoyl-ACP hydro-lyase (EC 4.2.1.0), no gene assigned.
- NADPH + H+ + 10-methyl-trans-dodec-2-enoyl-ACP -> NADP + 10-methyl-dodecanoyl-ACP in the cytosol. 10-methyl-trans-dodec-2-enoyl-ACP:NADP+ oxidoreductase (A-specific) (EC 1.3.1.0), no gene assigned.
- Malonyl-acyl-carrierprotein- + 10-methyl-dodecanoyl-ACP -> CO2 + ACP + 12-methyl-3-oxo-tetra-decanoyl-ACP in the cytosol. 10-methyl-dodecanoyl-ACP:malonyl-[acyl-carrier-protein] C-acyltransferase (decarboxylating) (EC 2.3.1.0), no gene assigned.
- NADPH + H+ + 12-methyl-3-oxo-tetra-decanoyl-ACP -> NADP + 12-methyl-3-hydroxy-tetra-decanoyl-ACP in the cytosol. 12-methyl-3-oxo-tetra-decanoyl-ACP:NADP+ oxidoreductase (EC 1.1.1.0), no gene assigned.
- 12-methyl-3-hydroxy-tetra-decanoyl-ACP -> H2O + 12-methyl-trans-tetra-dec-2-enoyl-ACP in the cytosol. 12-methyl-3-hydroxy-tetra-decanoyl-ACP hydro-lyase (EC 4.2.1.0), no gene assigned.
- NADPH + H+ + 12-methyl-trans-tetra-dec-2-enoyl-ACP -> NADP + 12-methyl-tetra-decanoyl-ACP in the cytosol. 12-methyl-trans-tetra-dec-2-enoyl-ACP:NADP+ oxidoreductase (A-specific) (EC 1.3.1.0), no gene assigned.
- Malonyl-acyl-carrierprotein- + 12-methyl-tetra-decanoyl-ACP -> CO2 + ACP + 14-methyl-3-oxo-hexa-decanoyl-ACP in the cytosol. 12-methyl-tetra-decanoyl-ACP:malonyl-[acyl-carrier-protein] C-acyltransferase (decarboxylating) (EC 2.3.1.0), no gene assigned.
- NADPH + H+ + 14-methyl-3-oxo-hexa-decanoyl-ACP -> NADP + 14-methyl-3-hydroxy-hexa-decanoyl-ACP in the cytosol. 14-methyl-3-oxo-hexa-decanoyl-ACP:NADP+ oxidoreductase (EC 1.1.1.0), no gene assigned.
- 14-methyl-3-hydroxy-hexa-decanoyl-ACP -> H2O + 14-methyl-trans-hexa-dec-2-enoyl-ACP in the cytosol. 14-methyl-3-hydroxy-hexa-decanoyl-ACP hydro-lyase (EC 4.2.1.0), no gene assigned.
- NADPH + H+ + 14-methyl-trans-hexa-dec-2-enoyl-ACP -> NADP + 14-methyl-hexa-decanoyl-ACP in the cytosol. 14-methyl-trans-hexa-dec-2-enoyl-ACP:NADP+ oxidoreductase (A-specific) (EC 1.3.1.0), no gene assigned.
- CoA + 2 H+ + 14-methyl-hexa-decanoyl-ACP -> fa12coa + ACP in the cytosol. 14-methyl-hexa-decanoyl-ACP:[acyl-carrier-protein] transferase (EC 2.3.1.0), no gene assigned.
- Malonyl-acyl-carrierprotein- + 7-methyl-octanoyl-ACP -> CO2 + ACP + 9-methyl-3-oxo-decanoyl-ACP in the cytosol. 7-methyl-octanoyl-ACP:malonyl-[acyl-carrier-protein] C-acyltransferase (decarboxylating) (EC 2.3.1.0), no gene assigned.
- NADPH + H+ + 9-methyl-3-oxo-decanoyl-ACP -> NADP + 9-methyl-3-hydroxy-decanoyl-ACP in the cytosol. 9-methyl-3-oxo-decanoyl-ACP:NADP+ oxidoreductase (EC 1.1.1.0), no gene assigned.
- 9-methyl-3-hydroxy-decanoyl-ACP -> H2O + 9-methyl-trans-dec-2-enoyl-ACP in the cytosol. 9-methyl-3-hydroxy-decanoyl-ACP hydro-lyase (EC 4.2.1.0), no gene assigned.
- NADPH + H+ + 9-methyl-trans-dec-2-enoyl-ACP -> NADP + 9-methyl-decanoyl-ACP in the cytosol. 9-methyl-trans-dec-2-enoyl-ACP:NADP+ oxidoreductase (A-specific) (EC 1.3.1.0), no gene assigned.
- Malonyl-acyl-carrierprotein- + 9-methyl-decanoyl-ACP -> CO2 + ACP + 11-methyl-3-oxo-dodecanoyl-ACP in the cytosol. 9-methyl-decanoyl-ACP:malonyl-[acyl-carrier-protein] C-acyltransferase (decarboxylating) (EC 2.3.1.0), no gene assigned.
- NADPH + H+ + 11-methyl-3-oxo-dodecanoyl-ACP -> NADP + 11-methyl-3-hydroxy-dodecanoyl-ACP in the cytosol. 11-methyl-3-oxo-dodecanoyl-ACP:NADP+ oxidoreductase (EC 1.1.1.0), no gene assigned.
- 11-methyl-3-hydroxy-dodecanoyl-ACP -> H2O + 11-methyl-trans-dodec-2-enoyl-ACP in the cytosol. 11-methyl-3-hydroxy-dodecanoyl-ACP hydro-lyase (EC 4.2.1.0), no gene assigned.
- NADPH + H+ + 11-methyl-trans-dodec-2-enoyl-ACP -> NADP + 11-methyl-dodecanoyl-ACP in the cytosol. 11-methyl-trans-dodec-2-enoyl-ACP:NADP+ oxidoreductase (A-specific) (EC 1.3.1.0), no gene assigned.
- Malonyl-acyl-carrierprotein- + 11-methyl-dodecanoyl-ACP -> CO2 + ACP + 13-methyl-3-oxo-tetra-decanoyl-ACP in the cytosol. 11-methyl-dodecanoyl-ACP:malonyl-[acyl-carrier-protein] C-acyltransferase (decarboxylating) (EC 2.3.1.0), no gene assigned.
- NADPH + H+ + 13-methyl-3-oxo-tetra-decanoyl-ACP -> NADP + 13-methyl-3-hydroxy-tetra-decanoyl-ACP in the cytosol. 13-methyl-3-oxo-tetra-decanoyl-ACP:NADP+ oxidoreductase (EC 1.1.1.0), no gene assigned.
- 13-methyl-3-hydroxy-tetra-decanoyl-ACP -> H2O + 13-methyl-trans-tetra-dec-2-enoyl-ACP in the cytosol. 13-methyl-3-hydroxy-tetra-decanoyl-ACP hydro-lyase (EC 4.2.1.0), no gene assigned.
- NADPH + H+ + 13-methyl-trans-tetra-dec-2-enoyl-ACP -> NADP + 13-methyl-tetra-decanoyl-ACP in the cytosol. 13-methyl-trans-tetra-dec-2-enoyl-ACP:NADP+ oxidoreductase (A-specific) (EC 1.3.1.0), no gene assigned.
- Malonyl-acyl-carrierprotein- + 13-methyl-tetra-decanoyl-ACP -> CO2 + ACP + 15-methyl-3-oxo-hexa-decanoyl-ACP in the cytosol. 13-methyl-tetra-decanoyl-ACP:malonyl-[acyl-carrier-protein] C-acyltransferase (decarboxylating) (EC 2.3.1.0), no gene assigned.
- NADPH + H+ + 15-methyl-3-oxo-hexa-decanoyl-ACP -> NADP + 15-methyl-3-hydroxy-hexa-decanoyl-ACP in the cytosol. 15-methyl-3-oxo-hexa-decanoyl-ACP:NADP+ oxidoreductase (EC 1.1.1.0), no gene assigned.
- 15-methyl-3-hydroxy-hexa-decanoyl-ACP -> H2O + 15-methyl-trans-hexa-dec-2-enoyl-ACP in the cytosol. 15-methyl-3-hydroxy-hexa-decanoyl-ACP hydro-lyase (EC 4.2.1.0), no gene assigned.
- NADPH + H+ + 15-methyl-trans-hexa-dec-2-enoyl-ACP -> NADP + 15-methyl-hexa-decanoyl-ACP in the cytosol. 15-methyl-trans-hexa-dec-2-enoyl-ACP:NADP+ oxidoreductase (A-specific) (EC 1.3.1.0), no gene assigned.
- CoA + 2 H+ + 15-methyl-hexa-decanoyl-ACP -> fa11coa + ACP in the cytosol. 15-methyl-hexa-decanoyl-ACP:[acyl-carrier-protein] transferase (EC 2.3.1.0), no gene assigned.
- Malonyl-acyl-carrierprotein- + 6-methyl-octanoyl-ACP -> CO2 + ACP + 8-methyl-3-oxo-decanoyl-ACP in the cytosol. 6-methyl-octanoyl-ACP:malonyl-[acyl-carrier-protein] C-acyltransferase (decarboxylating) (EC 2.3.1.0), no gene assigned.
- NADPH + H+ + 8-methyl-3-oxo-decanoyl-ACP -> NADP + 8-methyl-3-hydroxy-decanoyl-ACP in the cytosol. 8-methyl-3-oxo-decanoyl-ACP:NADP+ oxidoreductase (EC 1.1.1.0), no gene assigned.
- 8-methyl-3-hydroxy-decanoyl-ACP -> H2O + 8-methyl-trans-dec-2-enoyl-ACP in the cytosol. 8-methyl-3-hydroxy-decanoyl-ACP hydro-lyase (EC 4.2.1.0), no gene assigned.
- NADPH + H+ + 8-methyl-trans-dec-2-enoyl-ACP -> NADP + 8-methyl-decanoyl-ACP in the cytosol. 8-methyl-trans-dec-2-enoyl-ACP:NADP+ oxidoreductase (A-specific) (EC 1.3.1.0), no gene assigned.
- Malonyl-acyl-carrierprotein- + 4-methyl-hexanoyl-ACP -> CO2 + ACP + 6-methyl-3-oxo-octanoyl-ACP in the cytosol. 4-methyl-hexanoyl-ACP:malonyl-[acyl-carrier-protein] C-acyltransferase (decarboxylating) (EC 2.3.1.0), no gene assigned.
- NADPH + H+ + 6-methyl-3-oxo-octanoyl-ACP -> NADP + 6-methyl-3-hydroxy-octanoyl-ACP in the cytosol. 6-methyl-3-oxo-octanoyl-ACP:NADP+ oxidoreductase (EC 1.1.1.0), no gene assigned.
- 6-methyl-3-hydroxy-octanoyl-ACP -> H2O + 6-methyl-trans-oct-2-enoyl-ACP in the cytosol. 6-methyl-3-hydroxy-octanoyl-ACP hydro-lyase (EC 4.2.1.0), no gene assigned.
- NADPH + H+ + 6-methyl-trans-oct-2-enoyl-ACP -> NADP + 6-methyl-octanoyl-ACP in the cytosol. 6-methyl-trans-oct-2-enoyl-ACP:NADP+ oxidoreductase (A-specific) (EC 1.3.1.0), no gene assigned.
- NADPH + H+ + 4-methyl-3-oxo-hexanoyl-ACP -> NADP + 4-methyl-3-hydroxy-hexanoyl-ACP in the cytosol. 4-methyl-3-oxo-hexanoyl-ACP:NADP+ oxidoreductase (EC 1.1.1.0), no gene assigned.
- 4-methyl-3-hydroxy-hexanoyl-ACP -> H2O + 4-methyl-trans-hex-2-enoyl-ACP in the cytosol. 4-methyl-3-hydroxy-hexanoyl-ACP hydro-lyase (EC 4.2.1.0), no gene assigned.
- NADPH + H+ + 4-methyl-trans-hex-2-enoyl-ACP -> NADP + 4-methyl-hexanoyl-ACP in the cytosol. 4-methyl-trans-hex-2-enoyl-ACP:NADP+ oxidoreductase (A-specific) (EC 1.3.1.0), no gene assigned.
- NADPH + H+ + 7-methyl-3-oxo-octanoyl-ACP -> NADP + 7-methyl-3-hydroxy-octanoyl-ACP in the cytosol. 7-methyl-3-oxo-octanoyl-ACP:NADP+ oxidoreductase (EC 1.1.1.0), no gene assigned.
- 7-methyl-3-hydroxy-octanoyl-ACP -> H2O + 7-methyl-trans-oct-2-enoyl-ACP in the cytosol. 7-methyl-3-hydroxy-octanoyl-ACP hydro-lyase (EC 4.2.1.0), no gene assigned.
- NADPH + H+ + 7-methyl-trans-oct-2-enoyl-ACP -> NADP + 7-methyl-octanoyl-ACP in the cytosol. 7-methyl-trans-oct-2-enoyl-ACP:NADP+ oxidoreductase (A-specific) (EC 1.3.1.0), no gene assigned.